One subsystem of Stanieria-Cyanosphaera (paromita98/RECONSTRUCTION-OF-GENOME-SCALE-METABOLIC-MODEL), a genome-scale metabolic model of Stanieria cyanosphaera: 7 reactions and 1 gene.

reaction | equation | compartment | EC | gene rule | PMID
Putrescine:oxygen oxidoreductase (deaminating) | H2O + O2 + Putrescine → H2O2 + NH3 + 4-Aminobutanal | cytosol | 1.4.3.22 | - | -
1H-Imidazole-4-ethanamine:oxygen oxidoreductase (deaminating) (copper-containing) | H2O + O2 + Histamine → H2O2 + NH3 + Imidazole acetaldehyde | cytosol | 1.4.3.22 | - | -
Tryptamine:oxygen oxidoreductase(deaminating)(flavin-containing) | H2O + O2 + Tryptamine → H2O2 + NH3 + Indoleacetaldehyde | cytosol | 1.4.3.4, 1.4.3.9 | - | -
p-cumic alcohol:NAD+ oxidoreductase | H2O + NAD + Betaine aldehyde → 2 H+ + NADH + BET | cytosol | 1.2.1.8 | NC_019748_1_2866264_2867790 | -
p-Cumic alcohol:NADP+ oxidoreductase | H2O + NADP + Betaine aldehyde ⇌ 2 H+ + NADPH + BET | cytosol | 1.2.1.8 | NC_019748_1_2866264_2867790 | -
primary-amine oxidase | H2O + O2 + 1,3-Propanediamine → H2O2 + NH3 + 3-Aminopropanal | cytosol | 1.4.3.22 | - | -
rxn03639 | H2O + O2 + N-Methylputrescine → H2O2 + NH3 + 4-Methylaminobutanal | cytosol | 1.4.3.22 | - | -

Subsystem: beta-alanine biosynthesis I